458253.0 (lanl/friendlyNets): Citrate cycle (TCA cycle)
Organism: uncultured Coprococcus sp.
7 reactions and 8 genes.
The model file names no subsystems; reactions are grouped by the subsystem or pathway that their identifiers have in BiGG, VMH, KEGG or MetaCyc, so a group may be only a fragment of its pathway.

reaction | equation | compartment | EC | gene rule | PMID
rxn00799_c0: (S)-malate hydro-lyase (fumarate-forming) | L-Malate <-> H2O + Fumarate | cytosol | 4.2.1.2 | SCH02169.1 or SCI43396.1 or SCH02209.1 or SCI43317.1 | -
rxn01387_c0: Isocitrate:NADP+ oxidoreductase (decarboxylating) | Isocitrate + NADP <-> NADPH + H+ + Oxalosuccinate | cytosol | 1.1.1.42 | SCH35530.1 | -
rxn00199_c0: oxalosuccinate carboxy-lyase (2-oxoglutarate-forming) | Oxalosuccinate + H+ -> 2-Oxoglutarate + CO2 | cytosol | 1.1.1.42, 4.1.1.- | SCH35530.1 | -
rxn01388_c0: isocitrate hydro-lyase (cis-aconitate-forming) | Isocitrate <-> cis-Aconitate + H2O | cytosol | 4.2.1.3 | SCI26265.1 | -
rxn00974_c0: citrate hydro-lyase (cis-aconitate-forming) | Citrate <-> H2O + cis-Aconitate | cytosol | 4.2.1.3, 4.2.1.4 | SCI26265.1 | -
rxn00256_c0: acetyl-CoA:oxaloacetate C-acetyltransferase (thioester-hydrolysing) | H2O + Acetyl-CoA + Oxaloacetate -> CoA + H+ + Citrate | cytosol | 2.3.3.1, 2.3.3.16, 2.3.3.3 | SCH94783.1 or SCH35625.1 | -
rxn00285_c0: Succinate:CoA ligase (ADP-forming) | ATP + CoA + Succinate -> ADP + Phosphate + Succinyl-CoA | cytosol | 6.2.1.5 | - | -

Genes: SCH35530.1, SCH02169.1, SCI43396.1, SCH02209.1, SCI43317.1, SCI26265.1, SCH94783.1, SCH35625.1